One subsystem of AGORA2 Streptococcus mutans M2A, a genome-scale metabolic model of Streptococcus mutans M2A, version 2.01: 6 reactions and 9 genes.

1. Ferroxidase, EC 1.16.3.1
   4 Fe2+ + 4 H+ + O2 => 4 Fe3+ + 2 H2O  (cytosol)
   Genes: SMU74_RS06630

2. GTP diphosphokinase, EC 2.7.6.5
   ATP + GTP => AMP + Guanosine 3-diphosphate 5-triphosphate + H+  (cytosol)
   Genes: SMU74_RS03250 or (SMU74_RS08935 or yjbM [WP_002262292.1] or SMU74_RS05645)

3. 5-Nucleotidase (dTMP), EC 3.1.3.35, 3.1.3.5, 3.1.3.89
   H2O + NMN => phosphate + N-Ribosylnicotinamide  (cytosol)
   Genes: SMU74_RS02590

4. Riboflavin Kinase, EC 2.7.1.26
   ATP + Riboflavin => ADP + FMN + H+  (cytosol)
   Genes: SMU74_RS08095 and SMU74_RS08095

5. FMN Adenylyltransferase, EC 2.7.7.2
   ATP + FMN + H+ => FAD + Diphosphate  (cytosol)
   Genes: SMU74_RS08095 and SMU74_RS08095

6. FMN reductase, EC 1.5.1.29
   FMN + H+ + NADH => Reduced FMN + NAD+  (cytosol)
   Genes: I6L88_RS03975 [WP_002262251.1] or WP_002277547.1

Genes: SMU74_RS06630, SMU74_RS08095, I6L88_RS03975, WP_002277547.1, SMU74_RS03250, SMU74_RS08935, yjbM, SMU74_RS05645, SMU74_RS02590

Subsystem: Vitamin B2 metabolism